Organism: Prevotella timonensis 4401737 = DSM 22865 = JCM 15640
Category: Metabolite Pathway / Metabolic
Propagated by homology from SMP0002051

Description
L-Carnitine can stimulate anaerobic growth of E.coli when exogenous electron acceptors (i.e. nitrate, etc.) are absent. During anaerobic growth, E.coli can reduce L-carnitine to γ-butyrobetaine by CoA-linked intermediates when carbon and nitrogen are present in the system. Therefore, L-carnitine may act as external electron acceptor for anaerobic growth as well as generation of an osmoprotectant for cell.

Pathway: L-Carnitine Degradation I (SMP0470993)